Path2Models BMID000000141838: Benzoxazinoid biosynthesis
Organism: Geodermatophilus obscurus (strain ATCC 25078 / DSM 43160 / JCM 3152 / G-20)
1 reaction and 3 genes.
The model assigns no subsystems; reactions are grouped by the KEGG pathway of their KEGG reaction, so a group may be only a fragment of its pathway. Arrows are two-way because the pipeline did not curate directions.

1. (1S,2R)-1-C-(indol-3-yl)glycerol 3-phosphate D-glyceraldehyde-3-phosphate-lyase, EC 4.1.2.8, 4.2.1.20
   indole + D-glyceraldehyde 3-phosphate <-> (1S,2R)-1-C-(indol-3-yl)glycerol 3-phosphate(2-)  (intracellular)
   Genes: Gobs_3215 or MetaCyc_GI00_3254_MONOMER or MetaCyc_GI00_3253_MONOMER

Genes: Gobs_3215, MetaCyc_GI00_3254_MONOMER, MetaCyc_GI00_3253_MONOMER